Biosynthesis of secondary metabolites - Cupriavidus sp. Agwp_2 (part 1 of 3)
KEGG pathway cupa01110
Organism: Cupriavidus sp. Agwp_2 (Prokaryotes > Bacteria > Betaproteobacteria > Cupriavidus)
The steps and any description are KEGG's general ones. This genome's genes are matched to them by orthology.
Class: Pathway map

Valine/isoleucine biosynthesis, pyruvate => valine / 2-oxobutanoate => isoleucine (module M00019, complete in this genome)
(1) Pyruvate <=> (S)-2-Acetolactate. (S)-2-Acetolactate + CO2 <=> 2 Pyruvate (R00226, EC 2.2.1.6). Catalysed by acetolactate synthase I/II/III large subunit: LPA45_04685, LPA45_10190, LPA45_23685, LPA45_24255; acetolactate synthase I/III small subunit: ilvN (LPA45_04690).
(2) (S)-2-Acetolactate <=> 3-Hydroxy-3-methyl-2-oxobutanoic acid (R05071, EC 1.1.1.86). Catalysed by ketol-acid reductoisomerase: ilvC (LPA45_04695), ilvC (LPA45_29575).
(3) 3-Hydroxy-3-methyl-2-oxobutanoic acid <=> (R)-2,3-Dihydroxy-3-methylbutanoate. (R)-2,3-Dihydroxy-3-methylbutanoate + NADP+ <=> 3-Hydroxy-3-methyl-2-oxobutanoic acid + NADPH + H+ (R04440, EC 1.1.1.86). Catalysed by ketol-acid reductoisomerase: ilvC.
  Alternative to steps 2-3: (S)-2-Acetolactate => (R)-2,3-Dihydroxy-3-methylbutanoate. (R)-2,3-Dihydroxy-3-methylbutanoate + NADP+ <=> (S)-2-Acetolactate + NADPH + H+ (R04439, EC 1.1.1.86). Catalysed by ketol-acid reductoisomerase: ilvC.
(4) (R)-2,3-Dihydroxy-3-methylbutanoate <=> 3-Methyl-2-oxobutanoic acid. (R)-2,3-Dihydroxy-3-methylbutanoate <=> 3-Methyl-2-oxobutanoic acid + H2O (R04441, EC 4.2.1.9). Catalysed by dihydroxy-acid dehydratase: ilvD (LPA45_13805), ilvD (LPA45_19310), LPA45_32765.
(5) 3-Methyl-2-oxobutanoic acid <=> L-Valine. L-Valine + 2-Oxoglutarate <=> 3-Methyl-2-oxobutanoic acid + L-Glutamate (R01214, EC 2.6.1.42). Catalysed by branched-chain amino acid aminotransferase: LPA45_02715.
(6) New starting compound: 2-Oxobutanoate <=> (S)-2-Aceto-2-hydroxybutanoate. Pyruvate + 2-Oxobutanoate <=> (S)-2-Aceto-2-hydroxybutanoate + CO2 (R08648, EC 2.2.1.6). Catalysed by acetolactate synthase I/II/III large subunit: LPA45_04685, LPA45_10190, LPA45_23685, LPA45_24255; acetolactate synthase I/III small subunit: ilvN.
(7) (S)-2-Aceto-2-hydroxybutanoate <=> (R)-3-Hydroxy-3-methyl-2-oxopentanoate (R05069, EC 1.1.1.86). Catalysed by ketol-acid reductoisomerase: ilvC.
(8) (R)-3-Hydroxy-3-methyl-2-oxopentanoate <=> (R)-2,3-Dihydroxy-3-methylpentanoate. (R)-2,3-Dihydroxy-3-methylpentanoate + NADP+ <=> (R)-3-Hydroxy-3-methyl-2-oxopentanoate + NADPH + H+ (R05068, EC 1.1.1.86). Catalysed by ketol-acid reductoisomerase: ilvC.
(9) (R)-2,3-Dihydroxy-3-methylpentanoate <=> (S)-3-Methyl-2-oxopentanoic acid. (R)-2,3-Dihydroxy-3-methylpentanoate <=> (S)-3-Methyl-2-oxopentanoic acid + H2O (R05070, EC 4.2.1.9). Catalysed by dihydroxy-acid dehydratase: ilvD, LPA45_32765.
(10) (S)-3-Methyl-2-oxopentanoic acid <=> L-Isoleucine. L-Isoleucine + 2-Oxoglutarate <=> (S)-3-Methyl-2-oxopentanoic acid + L-Glutamate (R02199, EC 2.6.1.42). Catalysed by branched-chain amino acid aminotransferase: LPA45_02715.

Histidine biosynthesis, PRPP => histidine (module M00026, complete in this genome)
(1) 5-Phospho-alpha-D-ribose 1-diphosphate <=> 1-(5-Phospho-D-ribosyl)-ATP. 1-(5-Phospho-D-ribosyl)-ATP + Diphosphate <=> ATP + 5-Phospho-alpha-D-ribose 1-diphosphate (R01071, EC 2.4.2.17). Catalysed by ATP phosphoribosyltransferase: hisG (LPA45_16115); ATP phosphoribosyltransferase regulatory subunit: LPA45_10800.
(2) 1-(5-Phospho-D-ribosyl)-ATP <=> Phosphoribosyl-AMP. 1-(5-Phospho-D-ribosyl)-ATP + H2O <=> Phosphoribosyl-AMP + Diphosphate (R04035, EC 3.6.1.31). Catalysed by phosphoribosyl-ATP pyrophosphohydrolase: LPA45_16070.
(3) Phosphoribosyl-AMP <=> 5-(5-Phospho-D-ribosylaminoformimino)-1-(5-phosphoribosyl)-imidazole-4-carboxamide. Phosphoribosyl-AMP + H2O <=> 5-(5-Phospho-D-ribosylaminoformimino)-1-(5-phosphoribosyl)-imidazole-4-carboxamide (R04037, EC 3.5.4.19). Catalysed by phosphoribosyl-AMP cyclohydrolase: hisI (LPA45_16075).
(4) 5-(5-Phospho-D-ribosylaminoformimino)-1-(5-phosphoribosyl)-imidazole-4-carboxamide <=> N-(5'-Phospho-D-1'-ribulosylformimino)-5-amino-1-(5''-phospho-D-ribosyl)-4-imidazolecarboxamide (R04640, EC 5.3.1.16). Catalysed by phosphoribosylformimino-5-aminoimidazole carboxamide ribotide isomerase: hisA (LPA45_16085).
(5) N-(5'-Phospho-D-1'-ribulosylformimino)-5-amino-1-(5''-phospho-D-ribosyl)-4-imidazolecarboxamide <=> D-erythro-1-(Imidazol-4-yl)glycerol 3-phosphate. N-(5'-Phospho-D-1'-ribulosylformimino)-5-amino-1-(5''-phospho-D-ribosyl)-4-imidazolecarboxamide + L-Glutamine <=> D-erythro-1-(Imidazol-4-yl)glycerol 3-phosphate + 1-(5'-Phosphoribosyl)-5-amino-4-imidazolecarboxamide + L-Glutamate (R04558, EC 4.3.2.10). Catalysed by imidazole glycerol-phosphate synthase subunit HisF: hisF (LPA45_16080); imidazole glycerol-phosphate synthase subunit HisH: hisH (LPA45_16090).
(6) D-erythro-1-(Imidazol-4-yl)glycerol 3-phosphate <=> 3-(Imidazol-4-yl)-2-oxopropyl phosphate. D-erythro-1-(Imidazol-4-yl)glycerol 3-phosphate <=> 3-(Imidazol-4-yl)-2-oxopropyl phosphate + H2O (R03457, EC 4.2.1.19). Catalysed by imidazoleglycerol-phosphate dehydratase: hisB (LPA45_16100).
(7) 3-(Imidazol-4-yl)-2-oxopropyl phosphate <=> L-Histidinol phosphate. L-Histidinol phosphate + 2-Oxoglutarate <=> 3-(Imidazol-4-yl)-2-oxopropyl phosphate + L-Glutamate (R03243, EC 2.6.1.9). Catalysed by histidinol-phosphate aminotransferase: hisC (LPA45_03875), hisC (LPA45_16105).
(8) L-Histidinol phosphate <=> L-Histidinol. L-Histidinol phosphate + H2O <=> L-Histidinol + Orthophosphate (R03013, EC 3.1.3.15). Catalysed by histidinol-phosphatase: LPA45_14280.
(9) L-Histidinol <=> L-Histidinal. L-Histidinol + NAD+ <=> L-Histidinal + NADH + H+ (R03012, EC 1.1.1.23). Catalysed by histidinol dehydrogenase: hisD (LPA45_16110).
(10) L-Histidinal <=> L-Histidine. L-Histidinal + H2O + NAD+ <=> L-Histidine + NADH + H+ (R01163, EC 1.1.1.23). Catalysed by histidinol dehydrogenase: hisD.

Ubiquinone biosynthesis, O2-independent, prokaryotes, chorismate (+ polyprenyl-PP) => ubiquinol (module M00989, complete in this genome)
(1) Chorismate <=> 4-Hydroxybenzoate. 4-Hydroxybenzoate + Pyruvate <=> Chorismate (R01302, EC 4.1.3.40). Catalysed by chorismate lyase: LPA45_14700.
(2) 4-Hydroxybenzoate + all-trans-Polyprenyl diphosphate <=> 4-Hydroxy-3-polyprenylbenzoate. all-trans-Polyprenyl diphosphate + 4-Hydroxybenzoate <=> 4-Hydroxy-3-polyprenylbenzoate + Diphosphate (R05000, EC 2.5.1.39). Catalysed by 4-hydroxybenzoate polyprenyltransferase: ubiA (LPA45_14415).
(3) 4-Hydroxy-3-polyprenylbenzoate <=> 2-Polyprenylphenol. 2-Polyprenylphenol + CO2 <=> 4-Hydroxy-3-polyprenylbenzoate (R04985, EC 4.1.1.98). Catalysed by 4-hydroxy-3-polyprenylbenzoate decarboxylase: ubiD (LPA45_13160); flavin prenyltransferase: LPA45_15775.
(4) 2-Polyprenylphenol <=> 2-Polyprenyl-6-hydroxyphenol. 2-Polyprenylphenol + Prephenate + Acceptor <=> 2-Polyprenyl-6-hydroxyphenol + Phenylpyruvate + CO2 + Reduced acceptor (R13439, EC 1.97.1.15). Catalysed by 2-(all-trans-polyprenyl)phenol 6-hydroxylase (prephenate) UbiU: LPA45_27175; 2-(all-trans-polyprenyl)phenol 6-hydroxylase (prephenate) UbiV: LPA45_27180.
(5) 2-Polyprenyl-6-hydroxyphenol <=> 2-Polyprenyl-6-methoxyphenol. 2-Polyprenyl-6-hydroxyphenol + S-Adenosyl-L-methionine <=> 2-Polyprenyl-6-methoxyphenol + S-Adenosyl-L-homocysteine (R08769, EC 2.1.1.222). Catalysed by 2-polyprenyl-6-hydroxyphenyl methylase / 3-demethylubiquinone-9 3-methyltransferase: ubiG (LPA45_03845).
(6) 2-Polyprenyl-6-methoxyphenol <=> 2-Methoxy-6-all-trans-polyprenyl-1,4-benzoquinol. 2-Polyprenyl-6-methoxyphenol + Prephenate + Acceptor <=> 2-Methoxy-6-all-trans-polyprenyl-1,4-benzoquinol + Phenylpyruvate + CO2 + Reduced acceptor (R13440, EC 1.97.1.15). Catalysed by 2-(all-trans-polyprenyl)phenol 6-hydroxylase (prephenate) UbiU: LPA45_27175; 2-(all-trans-polyprenyl)phenol 6-hydroxylase (prephenate) UbiV: LPA45_27180.
(7) 2-Methoxy-6-all-trans-polyprenyl-1,4-benzoquinol <=> 5-Methoxy-2-methyl-3-(all-trans-polyprenyl)benzene-1,4-diol. S-Adenosyl-L-methionine + 2-Methoxy-6-all-trans-polyprenyl-1,4-benzoquinol <=> S-Adenosyl-L-homocysteine + 5-Methoxy-2-methyl-3-(all-trans-polyprenyl)benzene-1,4-diol (R09737, EC 2.1.1.201). Catalysed by demethylmenaquinone methyltransferase / 2-methoxy-6-polyprenyl-1,4-benzoquinol methylase: ubiE (LPA45_02085).
(8) 5-Methoxy-2-methyl-3-(all-trans-polyprenyl)benzene-1,4-diol <=> 3-Demethylubiquinol. 5-Methoxy-2-methyl-3-(all-trans-polyprenyl)benzene-1,4-diol + Prephenate + Acceptor <=> 3-Demethylubiquinol + Phenylpyruvate + CO2 + Reduced acceptor (R13441, EC 1.97.1.15). Catalysed by 2-(all-trans-polyprenyl)phenol 6-hydroxylase (prephenate) UbiU: LPA45_27175; 2-(all-trans-polyprenyl)phenol 6-hydroxylase (prephenate) UbiV: LPA45_27180.
(9) 3-Demethylubiquinol <=> Ubiquinol. S-Adenosyl-L-methionine + 3-Demethylubiquinol <=> S-Adenosyl-L-homocysteine + Ubiquinol (R12657, EC 2.1.1.64). Catalysed by 2-polyprenyl-6-hydroxyphenyl methylase / 3-demethylubiquinone-9 3-methyltransferase: ubiG.

Shikimate pathway, phosphoenolpyruvate + erythrose-4P => chorismate (module M00022, complete in this genome)
(1) Phosphoenolpyruvate + D-Erythrose 4-phosphate <=> 2-Dehydro-3-deoxy-D-arabino-heptonate 7-phosphate. Phosphoenolpyruvate + D-Erythrose 4-phosphate + H2O <=> 2-Dehydro-3-deoxy-D-arabino-heptonate 7-phosphate + Orthophosphate (R01826, EC 2.5.1.54). Catalysed by 3-deoxy-7-phosphoheptulonate synthase: aroG (LPA45_05135), LPA45_27785.
(2) 2-Dehydro-3-deoxy-D-arabino-heptonate 7-phosphate <=> 3-Dehydroquinate. 2-Dehydro-3-deoxy-D-arabino-heptonate 7-phosphate <=> 3-Dehydroquinate + Orthophosphate (R03083, EC 4.2.3.4). Catalysed by 3-dehydroquinate synthase: aroB (LPA45_16200).
(3) 3-Dehydroquinate <=> 3-Dehydroshikimate. 3-Dehydroquinate <=> 3-Dehydroshikimate + H2O (R03084, EC 4.2.1.10). Catalysed by 3-dehydroquinate dehydratase II: aroQ (LPA45_14725), aroQ (LPA45_29490).
(4) 3-Dehydroshikimate <=> Shikimate. Shikimate + NADP+ <=> 3-Dehydroshikimate + NADPH + H+ (R02413, EC 1.1.1.25). Catalysed by shikimate dehydrogenase: aroE (LPA45_14680).
(5) Shikimate <=> Shikimate 3-phosphate. ATP + Shikimate <=> ADP + Shikimate 3-phosphate (R02412, EC 2.7.1.71). Catalysed by shikimate kinase: LPA45_16205.
(6) Shikimate 3-phosphate <=> 5-O-(1-Carboxyvinyl)-3-phosphoshikimate. Phosphoenolpyruvate + Shikimate 3-phosphate <=> Orthophosphate + 5-O-(1-Carboxyvinyl)-3-phosphoshikimate (R03460, EC 2.5.1.19). Catalysed by 3-phosphoshikimate 1-carboxyvinyltransferase: aroA (LPA45_03885).
(7) 5-O-(1-Carboxyvinyl)-3-phosphoshikimate <=> Chorismate. 5-O-(1-Carboxyvinyl)-3-phosphoshikimate <=> Chorismate + Orthophosphate (R01714, EC 4.2.3.5). Catalysed by chorismate synthase: aroC (LPA45_05900).

Tryptophan biosynthesis, chorismate => tryptophan (module M00023, complete in this genome)
(1) Chorismate <=> Anthranilate. Chorismate + Ammonia <=> Anthranilate + Pyruvate + H2O (R00985, EC 4.1.3.27). Catalysed by anthranilate synthase component I: trpE (LPA45_15520); anthranilate synthase component II: LPA45_15525. Alternatively: Chorismate + L-Glutamine <=> Anthranilate + Pyruvate + L-Glutamate (R00986, EC 4.1.3.27). Catalysed by anthranilate synthase component I: trpE; anthranilate synthase component II: LPA45_15525.
(2) Anthranilate <=> N-(5-Phospho-D-ribosyl)anthranilate. N-(5-Phospho-D-ribosyl)anthranilate + Diphosphate <=> Anthranilate + 5-Phospho-alpha-D-ribose 1-diphosphate (R01073, EC 2.4.2.18). Catalysed by anthranilate phosphoribosyltransferase: trpD (LPA45_15530).
(3) N-(5-Phospho-D-ribosyl)anthranilate <=> 1-(2-Carboxyphenylamino)-1-deoxy-D-ribulose 5-phosphate (R03509, EC 5.3.1.24). Catalysed by phosphoribosylanthranilate isomerase: LPA45_12045.
(4) 1-(2-Carboxyphenylamino)-1-deoxy-D-ribulose 5-phosphate <=> Indoleglycerol phosphate. 1-(2-Carboxyphenylamino)-1-deoxy-D-ribulose 5-phosphate <=> Indoleglycerol phosphate + CO2 + H2O (R03508, EC 4.1.1.48). Catalysed by indole-3-glycerol phosphate synthase: trpC (LPA45_15535).
(5) Indoleglycerol phosphate <=> L-Tryptophan. L-Serine + Indoleglycerol phosphate <=> L-Tryptophan + D-Glyceraldehyde 3-phosphate + H2O (R02722, EC 4.2.1.20). Catalysed by tryptophan synthase alpha chain: trpA (LPA45_12030); tryptophan synthase beta chain: trpB (LPA45_12040).

Glyoxylate cycle (module M00012, complete in this genome)
(1) Acetyl-CoA + Oxaloacetate <=> Citrate. Citrate + CoA <=> Acetyl-CoA + H2O + Oxaloacetate (R00351, EC 2.3.3.1, 2.3.3.5). Catalysed by citrate synthase: LPA45_08400, gltA (LPA45_12110); 2-methylcitrate synthase: prpC (LPA45_08700), prpC (LPA45_12155).
(2) Citrate <=> cis-Aconitate. Citrate <=> cis-Aconitate + H2O (R01325, EC 4.2.1.3). Catalysed by aconitate hydratase 2 / 2-methylisocitrate dehydratase: acnB (LPA45_24340); aconitate hydratase A / 2-methylisocitrate dehydratase: acnA (LPA45_12165).
(3) cis-Aconitate <=> Isocitrate. Isocitrate <=> cis-Aconitate + H2O (R01900, EC 4.2.1.3). Catalysed by aconitate hydratase 2 / 2-methylisocitrate dehydratase: acnB; aconitate hydratase A / 2-methylisocitrate dehydratase: acnA.
(4) Isocitrate <=> Glyoxylate. Isocitrate <=> Succinate + Glyoxylate (R00479, EC 4.1.3.1). Catalysed by isocitrate/methylisocitrate lyase: aceA (LPA45_10175), LPA45_18685.
(5) Acetyl-CoA + Glyoxylate <=> (S)-Malate. (S)-Malate + CoA <=> Acetyl-CoA + H2O + Glyoxylate (R00472, EC 2.3.3.9). Catalysed by malate synthase: aceB (LPA45_09800).
(6) (S)-Malate <=> Oxaloacetate. (S)-Malate + NAD+ <=> Oxaloacetate + NADH + H+ (R00342, EC 1.1.1.37). Catalysed by malate dehydrogenase: LPA45_12145.

Threonine biosynthesis, aspartate => homoserine => threonine (module M00018, complete in this genome)
(1) L-Aspartate <=> 4-Phospho-L-aspartate. ATP + L-Aspartate <=> ADP + 4-Phospho-L-aspartate (R00480, EC 2.7.2.4). Catalysed by aspartate kinase: LPA45_05645.
(2) 4-Phospho-L-aspartate <=> L-Aspartate 4-semialdehyde. L-Aspartate 4-semialdehyde + Orthophosphate + NADP+ <=> 4-Phospho-L-aspartate + NADPH + H+ (R02291, EC 1.2.1.11). Catalysed by aspartate-semialdehyde dehydrogenase: asd (LPA45_12060).
(3) L-Aspartate 4-semialdehyde <=> L-Homoserine. L-Homoserine + NAD+ <=> L-Aspartate 4-semialdehyde + NADH + H+ (R01773, EC 1.1.1.3). Catalysed by homoserine dehydrogenase: LPA45_10370. Alternatively: L-Homoserine + NADP+ <=> L-Aspartate 4-semialdehyde + NADPH + H+ (R01775, EC 1.1.1.3). Catalysed by homoserine dehydrogenase: LPA45_10370.
(4) L-Homoserine <=> O-Phospho-L-homoserine. ATP + L-Homoserine <=> ADP + O-Phospho-L-homoserine (R01771, EC 2.7.1.39). Catalysed by homoserine kinase type II: LPA45_12640.
(5) O-Phospho-L-homoserine <=> L-Threonine. O-Phospho-L-homoserine + H2O <=> L-Threonine + Orthophosphate (R01466, EC 4.2.3.1). Catalysed by threonine synthase: thrC (LPA45_10365).

Ornithine-ammonia cycle (module M00978, complete in this genome)
(1) Ammonia <=> L-Glutamine. ATP + L-Glutamate + Ammonia <=> ADP + Orthophosphate + L-Glutamine (R00253, EC 6.3.1.2). Catalysed by glutamine synthetase: glnA (LPA45_22980).
(2) L-Glutamine <=> Carbamoyl phosphate. 2 ATP + L-Glutamine + HCO3- + H2O <=> 2 ADP + Orthophosphate + L-Glutamate + Carbamoyl phosphate (R00575, EC 6.3.5.5). Catalysed by carbamoyl-phosphate synthase large subunit: carB (LPA45_11330); carbamoyl-phosphate synthase small subunit: carA (LPA45_11340).
(3) Carbamoyl phosphate <=> L-Citrulline. Carbamoyl phosphate + L-Ornithine <=> Orthophosphate + L-Citrulline (R01398, EC 2.1.3.3). Catalysed by ornithine carbamoyltransferase: argF (LPA45_14195).
(4) L-Citrulline <=> N-(L-Arginino)succinate. ATP + L-Citrulline + L-Aspartate <=> AMP + Diphosphate + N-(L-Arginino)succinate (R01954, EC 6.3.4.5). Catalysed by argininosuccinate synthase: argG (LPA45_26445).
(5) N-(L-Arginino)succinate <=> L-Arginine. N-(L-Arginino)succinate <=> Fumarate + L-Arginine (R01086, EC 4.3.2.1). Catalysed by argininosuccinate lyase: argH (LPA45_13530).
(6) L-Arginine <=> CO2 + Ammonia. L-Arginine + 2 H2O <=> L-Ornithine + CO2 + 2 Ammonia (R13308, EC 3.5.3.27). Catalysed by arginine dihydrolase: LPA45_03160.

Leucine biosynthesis, 2-oxoisovalerate => 2-oxoisocaproate (module M00432, complete in this genome)
(1) 3-Methyl-2-oxobutanoic acid + Acetyl-CoA <=> alpha-Isopropylmalate. alpha-Isopropylmalate + CoA <=> Acetyl-CoA + 3-Methyl-2-oxobutanoic acid + H2O (R01213, EC 2.3.3.13). Catalysed by 2-isopropylmalate synthase: LPA45_04715, leuA (LPA45_25870).
(2) alpha-Isopropylmalate <=> (2R,3S)-3-Isopropylmalate. alpha-Isopropylmalate <=> 2-Isopropylmaleate + H2O (R03968, EC 4.2.1.33). Catalysed by 3-isopropylmalate/(R)-2-methylmalate dehydratase large subunit: leuC (LPA45_01860), LPA45_08500, leuC (LPA45_12080); 3-isopropylmalate/(R)-2-methylmalate dehydratase small subunit: leuD (LPA45_01865), leuD (LPA45_12070), LPA45_25970. Then: (2R,3S)-3-Isopropylmalate <=> 2-Isopropylmaleate + H2O (R04001, EC 4.2.1.33). Catalysed by 3-isopropylmalate/(R)-2-methylmalate dehydratase large subunit: leuC, LPA45_08500; 3-isopropylmalate/(R)-2-methylmalate dehydratase small subunit: leuD, LPA45_25970.
(3) (2R,3S)-3-Isopropylmalate => 4-Methyl-2-oxopentanoate. (2R,3S)-3-Isopropylmalate + NAD+ <=> (2S)-2-Isopropyl-3-oxosuccinate + NADH + H+ (R04426, EC 1.1.1.85). Catalysed by 3-isopropylmalate dehydrogenase: leuB (LPA45_12065). Then: 4-Methyl-2-oxopentanoate + CO2 <=> (2S)-2-Isopropyl-3-oxosuccinate (R01652). Non-enzymatic.

Phenylalanine biosynthesis, chorismate => phenylpyruvate => phenylalanine (module M00024, complete in this genome)
(1) Chorismate <=> Prephenate (R01715, EC 5.4.99.5). Catalysed by chorismate mutase / prephenate dehydratase: pheA (LPA45_03870).
(2) Prephenate <=> Phenylpyruvate. Prephenate <=> Phenylpyruvate + H2O + CO2 (R01373, EC 4.2.1.51). Catalysed by chorismate mutase / prephenate dehydratase: pheA.
(3) Phenylpyruvate <=> L-Phenylalanine. L-Phenylalanine + 2-Oxoglutarate <=> Phenylpyruvate + L-Glutamate (R00694, EC 2.6.1.1, 2.6.1.57, 2.6.1.9). Catalysed by aspartate aminotransferase: LPA45_07320; histidinol-phosphate aminotransferase: hisC; aromatic-amino-acid transaminase: LPA45_05280, LPA45_21655.

Photorespiration (module M00532, partly present)
(1) D-Ribulose 1,5-bisphosphate <=> 2-Phosphoglycolate + 3-Phospho-D-glycerate. D-Ribulose 1,5-bisphosphate + Oxygen <=> 3-Phospho-D-glycerate + 2-Phosphoglycolate (R03140, EC 4.1.1.39). Catalysed by ribulose-bisphosphate carboxylase large chain: LPA45_18705; ribulose-bisphosphate carboxylase small chain: LPA45_18710.
(2) 2-Phosphoglycolate <=> Glycolate. 2-Phosphoglycolate + H2O <=> Glycolate + Orthophosphate (R01334, EC 3.1.3.18). Catalysed by phosphoglycolate phosphatase: LPA45_11870, gph (LPA45_15515), gph (LPA45_18745).
(3) Glycolate + Oxygen <=> Glyoxylate + Hydrogen peroxide (R00475, EC 1.1.3.15). Catalysed by glycolate dehydrogenase FAD-linked subunit: LPA45_14350; glycolate dehydrogenase FAD-binding subunit: glcE (LPA45_14360); glycolate dehydrogenase iron-sulfur subunit: glcF (LPA45_14365).
(4) Hydrogen peroxide <=> Oxygen. 2 Hydrogen peroxide <=> Oxygen + 2 H2O (R00009, EC 1.11.1.6). Catalysed by catalase: LPA45_14430, LPA45_24490.
(5) From the product of step 3: Glyoxylate + L-Glutamate <=> 2-Oxoglutarate + Glycine. Glycine + 2-Oxoglutarate <=> Glyoxylate + L-Glutamate (R00372, EC 2.6.1.44, 2.6.1.-). Catalysed by alanine-glyoxylate transaminase / serine-glyoxylate transaminase / serine-pyruvate transaminase: LPA45_09725; 2-aminoadipate transaminase: LPA45_12250.
  Alternative to step 5: Glyoxylate => Glycine. L-Alanine + Glyoxylate <=> Pyruvate + Glycine (R00369, EC 2.6.1.44, 2.6.1.-). Catalysed by alanine-glyoxylate transaminase / serine-glyoxylate transaminase / serine-pyruvate transaminase: LPA45_09725; 2-aminoadipate transaminase: LPA45_12250.
(6) Glycine <=> L-Serine. 5,10-Methylenetetrahydrofolate + Glycine + H2O <=> Tetrahydrofolate + L-Serine (R00945, EC 2.1.2.1). Catalysed by glycine hydroxymethyltransferase: LPA45_13055.
(7) L-Serine + Glyoxylate <=> Hydroxypyruvate + Glycine (R00588, EC 2.6.1.45). Catalysed by alanine-glyoxylate transaminase / serine-glyoxylate transaminase / serine-pyruvate transaminase: LPA45_09725.
(8) Hydroxypyruvate <=> D-Glycerate. D-Glycerate + NAD+ <=> Hydroxypyruvate + NADH + H+ (R01388, EC 1.1.1.81). Catalysed by glyoxylate/hydroxypyruvate/2-ketogluconate reductase: LPA45_11910. Alternatively: D-Glycerate + NADP+ <=> Hydroxypyruvate + NADPH + H+ (R01392, EC 1.1.1.79, 1.1.1.81). Catalysed by glyoxylate/hydroxypyruvate/2-ketogluconate reductase: LPA45_11910.
(9) D-Glycerate <=> 3-Phospho-D-glycerate. Reaction R01514. No gene is listed for this step.
(10) From the product of step 7: Glycine <=> Ammonia. Glycine + Tetrahydrofolate + NAD+ <=> 5,10-Methylenetetrahydrofolate + Ammonia + CO2 + NADH + H+ (R01221, EC 1.4.1.27). Catalysed by glycine cleavage system P protein (glycine dehydrogenase): gcvP (LPA45_17170); dihydrolipoyl dehydrogenase: lpdA (LPA45_06200), lpdA (LPA45_10640), LPA45_21570; glycine cleavage system T protein (aminomethyltransferase): gcvT (LPA45_17160); glycine cleavage system H protein: gcvH (LPA45_17165).

Heme biosynthesis, plants and bacteria, glutamate => heme (module M00121, partly present)
(1) L-Glutamate <=> L-Glutamyl-tRNA(Glu). tRNA(Glu) + L-Glutamate + ATP <=> L-Glutamyl-tRNA(Glu) + Diphosphate + AMP (R05578, EC 6.1.1.17). Catalysed by glutamyl-tRNA synthetase: gltX (LPA45_11050).
(2) L-Glutamyl-tRNA(Glu) <=> (S)-4-Amino-5-oxopentanoate. L-Glutamyl-tRNA(Glu) + NADPH + H+ <=> (S)-4-Amino-5-oxopentanoate + tRNA(Glu) + NADP+ (R04109, EC 1.2.1.70). Catalysed by glutamyl-tRNA reductase: hemA (LPA45_15750).
(3) (S)-4-Amino-5-oxopentanoate <=> 5-Aminolevulinate. 5-Aminolevulinate <=> (S)-4-Amino-5-oxopentanoate (R02272, EC 5.4.3.8). Catalysed by glutamate-1-semialdehyde 2,1-aminomutase: hemL (LPA45_03575).
(4) 5-Aminolevulinate <=> Porphobilinogen. 2 5-Aminolevulinate <=> Porphobilinogen + 2 H2O (R00036, EC 4.2.1.24). Catalysed by porphobilinogen synthase: hemB (LPA45_16300).
(5) Porphobilinogen <=> Hydroxymethylbilane. 4 Porphobilinogen + H2O <=> Hydroxymethylbilane + 4 Ammonia (R00084, EC 2.5.1.61). Catalysed by hydroxymethylbilane synthase: hemC (LPA45_13505).
(6) Hydroxymethylbilane <=> Uroporphyrinogen III. Reaction R03165. No gene is listed for this step.
(7) Uroporphyrinogen III <=> Coproporphyrinogen III. Uroporphyrinogen III <=> Coproporphyrinogen III + 4 CO2 (R03197, EC 4.1.1.37). Catalysed by uroporphyrinogen decarboxylase: hemE (LPA45_17225).
(8) Coproporphyrinogen III <=> Protoporphyrinogen IX. Coproporphyrinogen III + Oxygen <=> Protoporphyrinogen IX + 2 CO2 + 2 H2O (R03220, EC 1.3.3.3). Catalysed by coproporphyrinogen III oxidase: hemF (LPA45_04135). Alternatively: Coproporphyrinogen III + 2 S-Adenosyl-L-methionine <=> Protoporphyrinogen IX + 2 CO2 + 2 L-Methionine + 2 5'-Deoxyadenosine (R06895, EC 1.3.98.3). Catalysed by oxygen-independent coproporphyrinogen III oxidase: hemN (LPA45_17125).
(9) Protoporphyrinogen IX => Protoporphyrin. Protoporphyrinogen IX + 3 Acceptor <=> Protoporphyrin + 3 Reduced acceptor (R12605, EC 1.3.99.-). Catalysed by protoporphyrinogen IX oxidase: LPA45_14555.
(10) Protoporphyrin <=> Heme. Protoporphyrin + Fe2+ <=> Heme + 2 H+ (R00310, EC 4.98.1.1). Catalysed by protoporphyrin/coproporphyrin ferrochelatase: hemH (LPA45_05195).

Riboflavin biosynthesis, plants and bacteria, GTP => riboflavin/FMN/FAD (module M00125, partly present)
(1) GTP <=> 2,5-Diamino-6-(5-phospho-D-ribosylamino)pyrimidin-4(3H)-one. GTP + 4 H2O <=> Formate + 2,5-Diamino-6-(5-phospho-D-ribosylamino)pyrimidin-4(3H)-one + 2 Orthophosphate (R00425, EC 3.5.4.25). Catalysed by GTP cyclohydrolase II: ribA (LPA45_18100); 3,4-dihydroxy 2-butanone 4-phosphate synthase / GTP cyclohydrolase II: ribB (LPA45_13135), LPA45_24110.
(2) 2,5-Diamino-6-(5-phospho-D-ribosylamino)pyrimidin-4(3H)-one <=> 5-Amino-6-(5'-phosphoribosylamino)uracil. 2,5-Diamino-6-(5-phospho-D-ribosylamino)pyrimidin-4(3H)-one + H2O <=> 5-Amino-6-(5'-phosphoribosylamino)uracil + Ammonia (R03459, EC 3.5.4.26). Catalysed by diaminohydroxyphosphoribosylaminopyrimidine deaminase / 5-amino-6-(5-phosphoribosylamino)uracil reductase: ribD (LPA45_13125).
(3) 5-Amino-6-(5'-phosphoribosylamino)uracil <=> 5-Amino-6-(5'-phospho-D-ribitylamino)uracil. 5-Amino-6-(5'-phospho-D-ribitylamino)uracil + NADP+ <=> 5-Amino-6-(5'-phosphoribosylamino)uracil + NADPH + H+ (R03458, EC 1.1.1.193). Catalysed by diaminohydroxyphosphoribosylaminopyrimidine deaminase / 5-amino-6-(5-phosphoribosylamino)uracil reductase: ribD.
(4) 5-Amino-6-(5'-phospho-D-ribitylamino)uracil <=> 5-Amino-6-(1-D-ribitylamino)uracil. Reaction R07280. No gene is listed for this step.
(5) New starting compound: D-Ribulose 5-phosphate <=> L-3,4-Dihydroxybutan-2-one 4-phosphate. D-Ribulose 5-phosphate <=> L-3,4-Dihydroxybutan-2-one 4-phosphate + Formate (R07281, EC 4.1.99.12). Catalysed by 3,4-dihydroxy 2-butanone 4-phosphate synthase / GTP cyclohydrolase II: ribB, LPA45_24110.
(6) 5-Amino-6-(1-D-ribitylamino)uracil + L-3,4-Dihydroxybutan-2-one 4-phosphate <=> 6,7-Dimethyl-8-(D-ribityl)lumazine. 5-Amino-6-(1-D-ribitylamino)uracil + L-3,4-Dihydroxybutan-2-one 4-phosphate <=> 6,7-Dimethyl-8-(D-ribityl)lumazine + 2 H2O + Orthophosphate (R04457, EC 2.5.1.78). Catalysed by 6,7-dimethyl-8-ribityllumazine synthase: ribH (LPA45_13140).
(7) 6,7-Dimethyl-8-(D-ribityl)lumazine <=> Riboflavin. 2 6,7-Dimethyl-8-(D-ribityl)lumazine <=> Riboflavin + 5-Amino-6-(1-D-ribitylamino)uracil (R00066, EC 2.5.1.9). Catalysed by riboflavin synthase: LPA45_13130.
(8) Riboflavin <=> FMN. ATP + Riboflavin <=> ADP + FMN (R00549, EC 2.7.1.26). Catalysed by riboflavin kinase / FMN adenylyltransferase: LPA45_14100.
(9) FMN <=> FAD. ATP + FMN <=> Diphosphate + FAD (R00161, EC 2.7.7.2). Catalysed by riboflavin kinase / FMN adenylyltransferase: LPA45_14100.

Ubiquinone biosynthesis, prokaryotes, chorismate (+ polyprenyl-PP) => ubiquinol (module M00117, partly present)
(1) Chorismate <=> 4-Hydroxybenzoate. Reaction R01302 (LPA45_14700), as in step 1 of module M00989.
(2) 4-Hydroxybenzoate + all-trans-Polyprenyl diphosphate <=> 4-Hydroxy-3-polyprenylbenzoate. Reaction R05000 (ubiA), as in step 2 of module M00989.
(3) 4-Hydroxy-3-polyprenylbenzoate <=> 2-Polyprenylphenol. Reaction R04985 (ubiD, LPA45_15775), as in step 3 of module M00989.
(4) 2-Polyprenylphenol <=> 2-Polyprenyl-6-hydroxyphenol. Reaction R08768. No gene is listed for this step.
(5) 2-Polyprenyl-6-hydroxyphenol <=> 2-Polyprenyl-6-methoxyphenol. Reaction R08769 (ubiG), as in step 5 of module M00989.
(6) 2-Polyprenyl-6-methoxyphenol <=> 2-Methoxy-6-all-trans-polyprenyl-1,4-benzoquinol. 2-Polyprenyl-6-methoxyphenol + Oxygen <=> 2-Methoxy-6-all-trans-polyprenyl-1,4-benzoquinol + H2O (R12658, EC 1.14.13.-). Catalysed by 2-octaprenyl-6-methoxyphenol hydroxylase: LPA45_02380.
(7) 2-Methoxy-6-all-trans-polyprenyl-1,4-benzoquinol <=> 5-Methoxy-2-methyl-3-(all-trans-polyprenyl)benzene-1,4-diol. Reaction R09737 (ubiE), as in step 7 of module M00989.
(8) 5-Methoxy-2-methyl-3-(all-trans-polyprenyl)benzene-1,4-diol <=> 3-Demethylubiquinol. 5-Methoxy-2-methyl-3-(all-trans-polyprenyl)benzene-1,4-diol + Reduced acceptor + Oxygen <=> 3-Demethylubiquinol + Acceptor + H2O (R12067, EC 1.14.99.60). Catalysed by 3-demethoxyubiquinol 3-hydroxylase: coq7 (LPA45_15340).
(9) 3-Demethylubiquinol <=> Ubiquinol. Reaction R12657 (ubiG), as in step 9 of module M00989.

C5 isoprenoid biosynthesis, non-mevalonate pathway (module M00096, partly present)
(1) D-Glyceraldehyde 3-phosphate + Pyruvate <=> 1-Deoxy-D-xylulose 5-phosphate. Pyruvate + D-Glyceraldehyde 3-phosphate <=> 1-Deoxy-D-xylulose 5-phosphate + CO2 (R05636, EC 2.2.1.7). Catalysed by 1-deoxy-D-xylulose-5-phosphate synthase: dxs (LPA45_12580).
